Glyoxylate and dicarboxylate metabolism in Enterococcus faecalis DENG1
Subsystem of 1287066.3 (emmamglass/Bacterial_Pathogens_GENRE_Database), a genome-scale metabolic model of Enterococcus faecalis DENG1. It holds 9 reactions and 18 genes.
The model file names no subsystems; reactions are grouped by the subsystem or pathway that their identifiers have in BiGG, VMH, KEGG or MetaCyc, so a group may be only a fragment of its pathway.
Identifiers like efl:EF62_0935 are KEGG genes, often of other species, which seem to stand in for this genome's matching genes.

reaction | equation | compartment | EC | gene rule | PMID
rxn18964_c: 2-Keto-4-Hydroxyglutaric Aldolase | 4-Hydroxy-2-oxoglutarate <-> Glyoxalate + Pyruvate | cytosol | 4.1.3.16, 4.1.3.42 | efl:EF62_0935 or efd:EFD32_0355 or efa:EF3134 | -
rxn32871_c: Glyoxylate Reductase (Nadp+) | NADP + Glycolate <-> NADPH + Glyoxalate + H+ | cytosol | 1.1.1.26, 1.1.1.79 | baci:B1NLA3E_11100 | -
rxn34300_c: Glycolate dehydrogenase (NAD) | NAD + Glycolate <-> NADH + Glyoxalate + H+ | cytosol | 1.1.1.26, 1.1.1.29, 1.1.99.14 | tex:Teth514_1080 | -
rxn33328_c: Nad+ Oxidoreductase | NAD + Formate -> NADH + CO2 | cytosol | 1.17.1.9, 1.2.1.2 | sul:SYO3AOP1_0029 or efa:EF1390 or blep:AL038_10590 | -
rxn31381_c: CAT | 2 H2O2 -> 2 H2O + O2 | cytosol | 1.11.1.21, 1.11.1.6 | rsa:RSal33209_0845 or efn:DENG_01766 | -
rxn30763_c: (3R)-3-Hydroxybutanoyl-CoA hydro-lyase | (R)-3-Hydroxybutanoyl-CoA <-> Crotonyl-CoA + H2O | cytosol | 4.2.1.55 | efl:EF62_2275 | -
rxn35247_c: Phosphoglycolate Phosphatase, Glyoxysomal | 2-Phosphoglycolate + H2O -> Phosphate + Glycolate | cytosol | 3.1.3.18 | efl:EF62_0024 or efn:DENG_02461 | -
rxn34231_c: (S)-2-Hydroxy-Acid Oxidase | Glycolate + O2 -> H2O2 + Glyoxalate | cytosol | 1.1.3.15 | cthm:CFE_0994 or dpr:Despr_1963 | -
rxn19763_c: Aminomethyltransferase | NAD + Glycine + Tetrahydrofolate <-> NADH + CO2 + NH3 + 5-10-Methylenetetrahydrofolate | cytosol | 1.4.4.2, 1.8.1.4, 2.1.2.10 | efl:EF62_1807 or efn:DENG_02470 or efs:EFS1_1417 | -

Genes: efl:EF62_0935, efd:EFD32_0355, efa:EF3134, sul:SYO3AOP1_0029, efa:EF1390, blep:AL038_10590, cthm:CFE_0994, dpr:Despr_1963, rsa:RSal33209_0845, efn:DENG_01766, efl:EF62_2275, efl:EF62_0024, efn:DENG_02461, efl:EF62_1807, efn:DENG_02470, efs:EFS1_1417, baci:B1NLA3E_11100, tex:Teth514_1080